One carbon pool by folate in Dialister pneumosintes (metagenomic species pangenome msp_1193)
Subsystem of Gut microbiome atlas model msp_1193, a genome-scale metabolic model of Dialister pneumosintes (metagenomic species pangenome msp_1193). It holds 15 reactions.
The model file names no subsystems; reactions are grouped by the subsystem or pathway that their identifiers have in BiGG, VMH, KEGG or MetaCyc, so a group may be only a fragment of its pathway.

- NADH + H+ + Dihydrofolate => NAD + Tetrahydrofolate in the cytosol. 5,6,7,8-Tetrahydrofolate:NAD+ oxidoreductase (EC 1.5.1.3), no gene assigned.
- ATP + Formate + Tetrahydrofolate => ADP + Phosphate + 10-Formyltetrahydrofolate in the cytosol. Formate:tetrahydrofolate ligase (ADP-forming) (EC 3.5.4.9, 6.3.4.3), no gene assigned.
- H2O + 5-10-Methenyltetrahydrofolate <=> H+ + 10-Formyltetrahydrofolate in the cytosol. 5,10-Methenyltetrahydrofolate 5-hydrolase(decyclizing) (EC 3.5.4.9, 6.3.4.3), no gene assigned.
- 10-Formyltetrahydrofolate + L-Methionyl-tRNA => H+ + Tetrahydrofolate + N-Formylmethionyl-tRNA in the cytosol. 10-Formyltetrahydrofolate:L-methionyl-tRNA N-formyltransferase (EC 2.1.2.9), no gene assigned.
- 2 NADP + Tetrahydrofolate => 2 NADPH + 2 H+ + Folate in the cytosol. dihydrofolate reductase (EC 1.5.1.3), no gene assigned.
- 2 NAD + Tetrahydrofolate <=> 2 NADH + 2 H+ + Folate in the cytosol. 5,6,7,8-Tetrahydrofolate:NAD+ oxidoreductase (EC 1.5.1.3), no gene assigned.
- NADPH + H+ + Dihydrofolate => NADP + Tetrahydrofolate in the cytosol. 5,6,7,8-Tetrahydrofolate:NADP+ oxidoreductase (EC 1.5.1.3), no gene assigned.
- NADP + 5-10-Methylenetetrahydrofolate <=> NADPH + 5-10-Methenyltetrahydrofolate in the cytosol. 5,10-methylenetetrahydrofolate:NADP+ oxidoreductase (EC 1.5.1.5), no gene assigned.
- H2O + 5-10-Methenyltetrahydrofolate + GAR => 2 H+ + Tetrahydrofolate + N-Formyl-GAR in the cytosol. rxn03005 (EC 2.1.2.2), no gene assigned.
- NAD + Dihydrofolate => NADH + H+ + Folate in the cytosol. Dihydrofolate:NAD+ oxidoreductase (EC 1.5.1.3), no gene assigned.
- NADP + Dihydrofolate => NADPH + H+ + Folate in the cytosol. Dihydrofolate:NADP+ oxidoreductase (EC 1.5.1.3), no gene assigned.
- ATP + 5-Formyltetrahydrofolate => ADP + Phosphate + 5-10-Methenyltetrahydrofolate in the cytosol. 5-Formyltetrahydrofolate cyclo-ligase (ADP-forming) (EC 6.3.3.2), no gene assigned.
- 2 H+ + 5-Formiminotetrahydrofolate => NH3 + 5-10-Methenyltetrahydrofolate in the cytosol. 5-Formiminotetrahydrofolate ammonia-lyase (cyclizing) (EC 4.3.1.4), no gene assigned.
- L-Glutamate + 5-Formyltetrahydrofolate => H+ + Tetrahydrofolate + N-Formyl-L-glutamate in the cytosol. 5-Formyltetrahydrofolate:L-glutamate N-formiminotransferase (EC 2.1.2.5), no gene assigned.
- NADH + H+ + 5-10-Methylenetetrahydrofolate => NAD + 5-Methyltetrahydrofolate in the cytosol. 5-methyltetrahydrofolate:NAD+ oxidoreductase (EC 1.5.1.20), no gene assigned.